A KEGG organism pathway
Organism: Sphingopyxis sp. J-6 (Prokaryotes > Bacteria > Alphaproteobacteria > Sphingopyxis)
Derived from the reference map by orthology, which does not show that the pathway is active here.

Reaction sequence 1
(1) Acetyl-CoA + Oxaloacetate <=> Citrate. Citrate + CoA <=> Acetyl-CoA + H2O + Oxaloacetate (R00351, EC 2.3.3.1, 2.3.3.5). Catalysed by citrate synthase: V6U71_08555; 2-methylcitrate synthase: prpC (V6U71_07130).
(2) Citrate => Isocitrate. Citrate <=> cis-Aconitate + H2O (R01325, EC 4.2.1.3). Catalysed by aconitate hydratase A / 2-methylisocitrate dehydratase: acnA (V6U71_12770). Then: Isocitrate <=> cis-Aconitate + H2O (R01900, EC 4.2.1.3). Catalysed by aconitate hydratase A / 2-methylisocitrate dehydratase: acnA. Alternatively: Citrate <=> Isocitrate (R01324, EC 4.2.1.3). Catalysed by aconitate hydratase A / 2-methylisocitrate dehydratase: acnA.
(3) Isocitrate => 2-Oxoglutarate. Isocitrate + NADP+ <=> Oxalosuccinate + NADPH + H+ (R01899, EC 1.1.1.42). Catalysed by isocitrate dehydrogenase: V6U71_14600. Then: Oxalosuccinate <=> 2-Oxoglutarate + CO2 (R00268, EC 1.1.1.42). Catalysed by isocitrate dehydrogenase: V6U71_14600. Alternatively: Isocitrate + NADP+ <=> 2-Oxoglutarate + CO2 + NADPH + H+ (R00267, EC 1.1.1.42). Catalysed by isocitrate dehydrogenase: V6U71_14600.
(4) 2-Oxoglutarate + Enzyme N6-(lipoyl)lysine => [Dihydrolipoyllysine-residue succinyltransferase] S-succinyldihydrolipoyllysine. 2-Oxoglutarate + Thiamin diphosphate <=> 3-Carboxy-1-hydroxypropyl-ThPP + CO2 (R00621, EC 1.2.4.2). Catalysed by 2-oxoglutarate dehydrogenase E1 component: V6U71_01385. Then: 3-Carboxy-1-hydroxypropyl-ThPP + Enzyme N6-(lipoyl)lysine <=> [Dihydrolipoyllysine-residue succinyltransferase] S-succinyldihydrolipoyllysine + Thiamin diphosphate (R03316, EC 1.2.4.2). Catalysed by 2-oxoglutarate dehydrogenase E1 component: V6U71_01385. Alternatively: 2-Oxoglutarate + Enzyme N6-(lipoyl)lysine <=> [Dihydrolipoyllysine-residue succinyltransferase] S-succinyldihydrolipoyllysine + CO2 (R01700, EC 1.2.4.2). Catalysed by 2-oxoglutarate dehydrogenase E1 component: V6U71_01385.
(5) [Dihydrolipoyllysine-residue succinyltransferase] S-succinyldihydrolipoyllysine => Succinyl-CoA + Enzyme N6-(dihydrolipoyl)lysine. Succinyl-CoA + Enzyme N6-(dihydrolipoyl)lysine <=> CoA + [Dihydrolipoyllysine-residue succinyltransferase] S-succinyldihydrolipoyllysine (R02570, EC 2.3.1.61). Catalysed by 2-oxoglutarate dehydrogenase E2 component (dihydrolipoamide succinyltransferase): odhB (V6U71_01390).
(6) Enzyme N6-(dihydrolipoyl)lysine => Enzyme N6-(lipoyl)lysine. Enzyme N6-(dihydrolipoyl)lysine + NAD+ <=> Enzyme N6-(lipoyl)lysine + NADH + H+ (R07618, EC 1.8.1.4). Catalysed by dihydrolipoyl dehydrogenase: lpdA (V6U71_01400), lpdA (V6U71_09055).
  Alternative to steps 4-5: 2-Oxoglutarate <=> Succinyl-CoA. 2 Reduced ferredoxin + Succinyl-CoA + CO2 + 2 H+ <=> 2 Oxidized ferredoxin + 2-Oxoglutarate + CoA (R01197, EC 1.2.7.11, 1.2.7.3). Catalysed by 2-oxoglutarate/2-oxoacid ferredoxin oxidoreductase subunit alpha: V6U71_09530; 2-oxoglutarate/2-oxoacid ferredoxin oxidoreductase subunit beta: V6U71_09535.
(7) Succinyl-CoA <=> Succinate. ATP + Succinate + CoA <=> ADP + Orthophosphate + Succinyl-CoA (R00405, EC 6.2.1.5). Catalysed by succinyl-CoA synthetase alpha subunit: sucD (V6U71_01380); succinyl-CoA synthetase beta subunit: sucC (V6U71_17380).
(8) Succinate <=> Fumarate. Quinone + Succinate <=> Hydroquinone + Fumarate (R02164, EC 1.3.5.1). Catalysed by succinate dehydrogenase flavoprotein subunit: sdhA (V6U71_17780); succinate dehydrogenase iron-sulfur subunit: V6U71_01340; succinate dehydrogenase cytochrome b subunit: sdhC (V6U71_17790); succinate dehydrogenase membrane anchor subunit: sdhD (V6U71_17785).
(9) Fumarate <=> (S)-Malate. (S)-Malate <=> Fumarate + H2O (R01082, EC 4.2.1.2). Catalysed by fumarate hydratase, class I: V6U71_17445; fumarate hydratase, class II: fumC (V6U71_00520).
(10) (S)-Malate <=> Oxaloacetate. (S)-Malate + NAD+ <=> Oxaloacetate + NADH + H+ (R00342, EC 1.1.1.37). Catalysed by malate dehydrogenase: mdh (V6U71_01370).

Reaction sequence 2
(1) Glycerone phosphate <=> D-Glyceraldehyde 3-phosphate. D-Glyceraldehyde 3-phosphate <=> Glycerone phosphate (R01015, EC 5.3.1.1). Catalysed by triosephosphate isomerase (TIM): tpiA (V6U71_08615).
(2) D-Glyceraldehyde 3-phosphate <=> 3-Phospho-D-glyceroyl phosphate. D-Glyceraldehyde 3-phosphate + Orthophosphate + NAD+ <=> 3-Phospho-D-glyceroyl phosphate + NADH + H+ (R01061, EC 1.2.1.12). Catalysed by glyceraldehyde 3-phosphate dehydrogenase (phosphorylating): gap (V6U71_10425).
(3) 3-Phospho-D-glyceroyl phosphate <=> 3-Phospho-D-glycerate. ATP + 3-Phospho-D-glycerate <=> ADP + 3-Phospho-D-glyceroyl phosphate (R01512, EC 2.7.2.3). Catalysed by phosphoglycerate kinase: V6U71_10420.
(4) 3-Phospho-D-glycerate <=> 2-Phospho-D-glycerate. 2-Phospho-D-glycerate <=> 3-Phospho-D-glycerate (R01518, EC 5.4.2.11). Catalysed by 2,3-bisphosphoglycerate-dependent phosphoglycerate mutase: gpmA (V6U71_20070).
(5) 2-Phospho-D-glycerate <=> Phosphoenolpyruvate. 2-Phospho-D-glycerate <=> Phosphoenolpyruvate + H2O (R00658, EC 4.2.1.11). Catalysed by enolase 1/2/3: eno (V6U71_06270), eno (V6U71_11270).
(6) Phosphoenolpyruvate => Pyruvate. ATP + Pyruvate <=> ADP + Phosphoenolpyruvate (R00200, EC 2.7.1.40). Catalysed by pyruvate kinase: pyk (V6U71_15400).

Reaction sequence 3
(1) Oxaloacetate + Propanoyl-CoA <=> 2-Methylcitrate. 2-Methylcitrate + CoA <=> Propanoyl-CoA + Oxaloacetate + H2O (R00931, EC 2.3.3.5). Catalysed by 2-methylcitrate synthase: prpC.
(2) 2-Methylcitrate => 2-Methyl-trans-aconitate. 2-Methylcitrate <=> 2-Methyl-trans-aconitate + H2O (R11263, EC 4.2.1.117). Catalysed by 2-methylcitrate dehydratase (2-methyl-trans-aconitate forming): acnD (V6U71_07145).
(3) 2-Methyl-trans-aconitate <=> (Z)-But-2-ene-1,2,3-tricarboxylate (R11264, EC 5.3.3.-). Catalysed by 2-methylaconitate isomerase: prpF (V6U71_07140).
(4) (Z)-But-2-ene-1,2,3-tricarboxylate <=> (2S,3R)-3-Hydroxybutane-1,2,3-tricarboxylate. (2S,3R)-3-Hydroxybutane-1,2,3-tricarboxylate <=> (Z)-But-2-ene-1,2,3-tricarboxylate + H2O (R04425, EC 4.2.1.99). Catalysed by aconitate hydratase A / 2-methylisocitrate dehydratase: acnA.
(5) (2S,3R)-3-Hydroxybutane-1,2,3-tricarboxylate <=> Succinate. (2S,3R)-3-Hydroxybutane-1,2,3-tricarboxylate <=> Pyruvate + Succinate (R00409, EC 4.1.3.30). Catalysed by isocitrate/methylisocitrate lyase: V6U71_11025; methylisocitrate lyase: prpB (V6U71_07125).
(6) Succinate <=> Fumarate. Reaction R02164 (sdhA, V6U71_01340, sdhC, sdhD), as in step 8 of reaction sequence 1.
(7) Fumarate <=> (S)-Malate. Reaction R01082 (V6U71_17445, fumC), as in step 9 of reaction sequence 1.
(8) (S)-Malate <=> Oxaloacetate. Reaction R00342 (mdh), as in step 10 of reaction sequence 1.

Reaction sequence 4 (genes listed for only part of it)
(1) Acetyl-CoA + Oxaloacetate <=> Citrate. Reaction R00351 (V6U71_08555, prpC), as in step 1 of reaction sequence 1.
(2) Citrate => cis-Aconitate. Reaction R01325 (acnA), as in step 2 of reaction sequence 1.
(3) cis-Aconitate => Isocitrate. Reaction R01900 (acnA), as in step 2 of reaction sequence 1.
(4) Isocitrate => Glyoxylate. Isocitrate <=> Succinate + Glyoxylate (R00479, EC 4.1.3.1). Catalysed by isocitrate/methylisocitrate lyase: V6U71_11025.
(5) Acetyl-CoA + Glyoxylate => (S)-Malate. (S)-Malate + CoA <=> Acetyl-CoA + H2O + Glyoxylate (R00472, EC 2.3.3.9). Catalysed by malate synthase: V6U71_14485. Alternatively: L-Malyl-CoA <=> Acetyl-CoA + Glyoxylate (R00473). No gene is listed for this reaction. Then: L-Malyl-CoA + H2O <=> (S)-Malate + CoA (R10612, EC 3.1.2.30). Catalysed by (3S)-malyl-CoA thioesterase: V6U71_01475.
(6) (S)-Malate <=> Oxaloacetate. Reaction R00342 (mdh), as in step 10 of reaction sequence 1.

Reaction sequence 5
(1) D-Fructose 6-phosphate + D-Glyceraldehyde 3-phosphate <=> D-Erythrose 4-phosphate + D-Xylulose 5-phosphate (R01067, EC 2.2.1.1). Catalysed by transketolase: tkt (V6U71_10430).
(2) D-Erythrose 4-phosphate + D-Fructose 6-phosphate <=> Sedoheptulose 7-phosphate + D-Glyceraldehyde 3-phosphate. Sedoheptulose 7-phosphate + D-Glyceraldehyde 3-phosphate <=> D-Erythrose 4-phosphate + D-Fructose 6-phosphate (R08575, EC 2.2.1.2). Catalysed by transaldolase: fsa (V6U71_02195).
(3) Sedoheptulose 7-phosphate + D-Glyceraldehyde 3-phosphate <=> D-Ribose 5-phosphate + D-Xylulose 5-phosphate (R01641, EC 2.2.1.1). Catalysed by transketolase: tkt.
(4) D-Xylulose 5-phosphate <=> D-Ribulose 5-phosphate. D-Ribulose 5-phosphate <=> D-Xylulose 5-phosphate (R01529, EC 5.1.3.1). Catalysed by ribulose-phosphate 3-epimerase: rpe (V6U71_00465).
(5) D-Ribulose 5-phosphate <=> D-Ribose 5-phosphate. D-Ribose 5-phosphate <=> D-Ribulose 5-phosphate (R01056, EC 5.3.1.6). Catalysed by ribose 5-phosphate isomerase B: rpiB (V6U71_11405).

Reaction sequence 6
(1) Glycine + Lipoylprotein <=> [Protein]-S8-aminomethyldihydrolipoyllysine + CO2 (R03425, EC 1.4.4.2). Catalysed by glycine cleavage system P protein (glycine dehydrogenase) subunit 1: gcvPA (V6U71_05585); glycine cleavage system P protein (glycine dehydrogenase) subunit 2: gcvPB (V6U71_05590).
(2) [Protein]-S8-aminomethyldihydrolipoyllysine + Tetrahydrofolate <=> Dihydrolipoylprotein + 5,10-Methylenetetrahydrofolate + Ammonia (R04125, EC 2.1.2.10). Catalysed by glycine cleavage system T protein (aminomethyltransferase): gcvT (V6U71_05570).
(3) Dihydrolipoylprotein => Lipoylprotein. Dihydrolipoylprotein + NAD+ <=> Lipoylprotein + NADH + H+ (R03815, EC 1.8.1.4). Catalysed by dihydrolipoyl dehydrogenase: lpdA.
(4) From the substrate of step 2: Glycine + Tetrahydrofolate => Ammonia + 5,10-Methylenetetrahydrofolate. Glycine + Tetrahydrofolate + NAD+ <=> 5,10-Methylenetetrahydrofolate + Ammonia + CO2 + NADH + H+ (R01221, EC 1.4.1.27). Catalysed by glycine cleavage system P protein (glycine dehydrogenase) subunit 1: gcvPA; glycine cleavage system P protein (glycine dehydrogenase) subunit 2: gcvPB; dihydrolipoyl dehydrogenase: lpdA; glycine cleavage system T protein (aminomethyltransferase): gcvT; glycine cleavage system H protein: gcvH (V6U71_05575).

Reaction sequence 7
(1) 3-Phospho-D-glycerate => 3-Phosphonooxypyruvate. 3-Phospho-D-glycerate + NAD+ <=> 3-Phosphonooxypyruvate + NADH + H+ (R01513, EC 1.1.1.95). Catalysed by D-3-phosphoglycerate dehydrogenase / 2-oxoglutarate reductase: serA (V6U71_02620).
(2) 3-Phosphonooxypyruvate => O-Phospho-L-serine. O-Phospho-L-serine + 2-Oxoglutarate <=> 3-Phosphonooxypyruvate + L-Glutamate (R04173, EC 2.6.1.52). Catalysed by phosphoserine aminotransferase: V6U71_02625.
(3) O-Phospho-L-serine => L-Serine. O-Phospho-L-serine + H2O <=> L-Serine + Orthophosphate (R00582, EC 3.1.3.3). Catalysed by phosphoserine phosphatase: serB (V6U71_07035).

Reaction sequence 8
(1) Propanoyl-CoA => (S)-Methylmalonyl-CoA. ATP + Propanoyl-CoA + HCO3- <=> ADP + Orthophosphate + (S)-Methylmalonyl-CoA (R01859, EC 6.4.1.3). Catalysed by propionyl-CoA carboxylase alpha subunit: V6U71_08960; propionyl-CoA carboxylase beta subunit: V6U71_08915.
(2) (S)-Methylmalonyl-CoA => (R)-Methylmalonyl-CoA. (R)-Methylmalonyl-CoA <=> (S)-Methylmalonyl-CoA (R02765, EC 5.1.99.1). Catalysed by methylmalonyl-CoA/ethylmalonyl-CoA epimerase: mce (V6U71_08925).
(3) (R)-Methylmalonyl-CoA <=> Succinyl-CoA (R00833, EC 5.4.99.2). Catalysed by methylmalonyl-CoA mutase: scpA (V6U71_08930).

Reaction sequence 9
(1) L-Serine => O-Acetyl-L-serine. L-Serine + Acetyl-CoA <=> O-Acetyl-L-serine + CoA (R00586, EC 2.3.1.30). Catalysed by serine O-acetyltransferase: epsC (V6U71_11240).
(2) O-Acetyl-L-serine + Hydrogen sulfide => L-Cysteine. O-Acetyl-L-serine + Hydrogen sulfide <=> L-Cysteine + Acetate (R00897, EC 2.5.1.47). Catalysed by cysteine synthase: V6U71_05460, cysK (V6U71_09675).

Reaction sequence 10
(1) (S)-Malate <=> Pyruvate + CO2. (S)-Malate + NADP+ <=> Pyruvate + CO2 + NADPH + H+ (R00216, EC 1.1.1.40). Catalysed by malate dehydrogenase (oxaloacetate-decarboxylating)(NADP+): V6U71_20265.
(2) Pyruvate => Phosphoenolpyruvate. ATP + Pyruvate + Orthophosphate <=> AMP + Phosphoenolpyruvate + Diphosphate (R00206, EC 2.7.9.1). Catalysed by pyruvate, orthophosphate dikinase: V6U71_05005, ppdK (V6U71_07795), V6U71_12335.

Reaction sequence 11 (genes listed for only part of it)
(1) CO2 + D-Ribulose 1,5-bisphosphate => 3-Phospho-D-glycerate. Reaction R00024. No gene is listed for this step.
(2) 3-Phospho-D-glycerate <=> 3-Phospho-D-glyceroyl phosphate. Reaction R01512 (V6U71_10420), as in step 3 of reaction sequence 2.
(3) 3-Phospho-D-glyceroyl phosphate <=> D-Glyceraldehyde 3-phosphate. Reaction R01061 (gap), as in step 2 of reaction sequence 2.
(4) D-Glyceraldehyde 3-phosphate <=> Glycerone phosphate. Reaction R01015 (tpiA), as in step 1 of reaction sequence 2.
(5) D-Glyceraldehyde 3-phosphate + Glycerone phosphate <=> D-Fructose 1,6-bisphosphate. D-Fructose 1,6-bisphosphate <=> Glycerone phosphate + D-Glyceraldehyde 3-phosphate (R01068, EC 4.1.2.13). Catalysed by fructose-bisphosphate aldolase, class I: V6U71_10410.
(6) D-Fructose 1,6-bisphosphate => D-Fructose 6-phosphate. D-Fructose 1,6-bisphosphate + H2O <=> D-Fructose 6-phosphate + Orthophosphate (R00762, EC 3.1.3.11). Catalysed by fructose-1,6-bisphosphatase II / sedoheptulose-1,7-bisphosphatase: glpX (V6U71_19010).
(7) D-Fructose 6-phosphate + D-Glyceraldehyde 3-phosphate <=> D-Erythrose 4-phosphate + D-Xylulose 5-phosphate. Reaction R01067 (tkt), as in step 1 of reaction sequence 5.
(8) D-Erythrose 4-phosphate + Glycerone phosphate => Sedoheptulose 1,7-bisphosphate. Sedoheptulose 1,7-bisphosphate <=> Glycerone phosphate + D-Erythrose 4-phosphate (R01829, EC 4.1.2.13). Catalysed by fructose-bisphosphate aldolase, class I: V6U71_10410.
(9) From the product of step 7: D-Erythrose 4-phosphate + D-Fructose 6-phosphate <=> Sedoheptulose 7-phosphate + D-Glyceraldehyde 3-phosphate. Reaction R08575 (fsa), as in step 2 of reaction sequence 5.
(10) From the product of step 8: Sedoheptulose 1,7-bisphosphate => Sedoheptulose 7-phosphate. Sedoheptulose 1,7-bisphosphate + H2O <=> Sedoheptulose 7-phosphate + Orthophosphate (R01845, EC 3.1.3.11, 3.1.3.37). Catalysed by fructose-1,6-bisphosphatase II / sedoheptulose-1,7-bisphosphatase: glpX.
(11) Sedoheptulose 7-phosphate + D-Glyceraldehyde 3-phosphate <=> D-Ribose 5-phosphate + D-Xylulose 5-phosphate. Reaction R01641 (tkt), as in step 3 of reaction sequence 5.
(12) D-Ribose 5-phosphate <=> D-Ribulose 5-phosphate. Reaction R01056 (rpiB), as in step 5 of reaction sequence 5.
(13) From the product of step 11: D-Xylulose 5-phosphate <=> D-Ribulose 5-phosphate. Reaction R01529 (rpe), as in step 4 of reaction sequence 5.
(14) D-Ribulose 5-phosphate => D-Ribulose 1,5-bisphosphate. Reaction R01523. No gene is listed for this step.

Reaction sequence 12 (genes listed for only part of it)
(1) alpha-D-Glucose => alpha-D-Glucose 6-phosphate. ATP + alpha-D-Glucose <=> ADP + alpha-D-Glucose 6-phosphate (R01786, EC 2.7.1.2). Catalysed by glucokinase: V6U71_08235.
(2) alpha-D-Glucose 6-phosphate <=> D-Fructose 6-phosphate (R13199, EC 5.3.1.9). Catalysed by glucose-6-phosphate isomerase: pgi (V6U71_08895).
(3) D-Fructose 6-phosphate => D-Fructose 1,6-bisphosphate. Reaction R00756 or R05805. No gene is listed for this step.
(4) D-Fructose 1,6-bisphosphate <=> Glycerone phosphate + D-Glyceraldehyde 3-phosphate. Reaction R01068 (V6U71_10410), as in step 5 of reaction sequence 11.
(5) Glycerone phosphate <=> D-Glyceraldehyde 3-phosphate. Reaction R01015 (tpiA), as in step 1 of reaction sequence 2.
(6) D-Glyceraldehyde 3-phosphate <=> 3-Phospho-D-glyceroyl phosphate. Reaction R01061 (gap), as in step 2 of reaction sequence 2.
(7) 3-Phospho-D-glyceroyl phosphate <=> 3-Phospho-D-glycerate. Reaction R01512 (V6U71_10420), as in step 3 of reaction sequence 2.
(8) 3-Phospho-D-glycerate <=> 2-Phospho-D-glycerate. Reaction R01518 (gpmA), as in step 4 of reaction sequence 2.
(9) 2-Phospho-D-glycerate <=> Phosphoenolpyruvate. Reaction R00658 (eno), as in step 5 of reaction sequence 2.
(10) Phosphoenolpyruvate => Pyruvate. Reaction R00200 (pyk), as in step 6 of reaction sequence 2.

Reaction sequence 13 (genes listed for only part of it)
(1) Acetyl-CoA <=> Pyruvate. 2 Reduced ferredoxin + Acetyl-CoA + CO2 + 2 H+ <=> 2 Oxidized ferredoxin + Pyruvate + CoA (R01196, EC 1.2.7.11). Catalysed by 2-oxoglutarate/2-oxoacid ferredoxin oxidoreductase subunit alpha: V6U71_09530; 2-oxoglutarate/2-oxoacid ferredoxin oxidoreductase subunit beta: V6U71_09535.
(2) Pyruvate => Phosphoenolpyruvate. Reaction R00206 (V6U71_05005, ppdK, V6U71_12335), as in step 2 of reaction sequence 10.
(3) Phosphoenolpyruvate => Oxaloacetate. Orthophosphate + Oxaloacetate <=> H2O + Phosphoenolpyruvate + CO2 (R00345, EC 4.1.1.31). Catalysed by phosphoenolpyruvate carboxylase: ppc (V6U71_19120).
(4) Oxaloacetate <=> (S)-Malate. Reaction R00342 (mdh), as in step 10 of reaction sequence 1.
(5) (S)-Malate <=> Fumarate. Reaction R01082 (V6U71_17445, fumC), as in step 9 of reaction sequence 1.
(6) Fumarate <=> Succinate. Reaction R02164 (sdhA, V6U71_01340, sdhC, sdhD), as in step 8 of reaction sequence 1.
(7) Succinate <=> Succinyl-CoA. Reaction R00405 (sucD, sucC), as in step 7 of reaction sequence 1.
(8) Succinyl-CoA <=> 2-Oxoglutarate. Reaction R01197 (V6U71_09530, V6U71_09535), as in the alternative to steps 4-5 of reaction sequence 1.
(9) 2-Oxoglutarate <=> Isocitrate. Reaction R00267 (V6U71_14600), as in step 3 of reaction sequence 1.
(10) Isocitrate => cis-Aconitate. Reaction R01900 (acnA), as in step 2 of reaction sequence 1.
(11) cis-Aconitate => Citrate. Reaction R01325 (acnA), as in step 2 of reaction sequence 1.
(12) Citrate => (3S)-Citryl-CoA. Reaction R01322. No gene is listed for this step.
(13) (3S)-Citryl-CoA => Oxaloacetate + Acetyl-CoA. Reaction R00354. No gene is listed for this step.

Reaction sequence 14 (genes listed for only part of it)
(1) beta-D-Glucose 6-phosphate => D-Glucono-1,5-lactone 6-phosphate. beta-D-Glucose 6-phosphate + NADP+ <=> D-Glucono-1,5-lactone 6-phosphate + NADPH + H+ (R02736, EC 1.1.1.363, 1.1.1.49). Catalysed by glucose-6-phosphate 1-dehydrogenase: zwf (V6U71_02405). Alternatively: beta-D-Glucose 6-phosphate + NAD+ <=> D-Glucono-1,5-lactone 6-phosphate + NADH + H+ (R10907, EC 1.1.1.363). Catalysed by glucose-6-phosphate 1-dehydrogenase: zwf.
(2) D-Glucono-1,5-lactone 6-phosphate => 6-Phospho-D-gluconate. Reaction R02035. No gene is listed for this step.
(3) 6-Phospho-D-gluconate => D-Ribulose 5-phosphate. Reaction R01528 or R10221. No gene is listed for this step.
(4) D-Ribulose 5-phosphate <=> D-Xylulose 5-phosphate. Reaction R01529 (rpe), as in step 4 of reaction sequence 5.
(5) From the product of step 3: D-Ribulose 5-phosphate <=> D-Ribose 5-phosphate. Reaction R01056 (rpiB), as in step 5 of reaction sequence 5.
(6) D-Ribose 5-phosphate + D-Xylulose 5-phosphate <=> Sedoheptulose 7-phosphate + D-Glyceraldehyde 3-phosphate. Reaction R01641 (tkt), as in step 3 of reaction sequence 5.
(7) Sedoheptulose 7-phosphate + D-Glyceraldehyde 3-phosphate <=> D-Erythrose 4-phosphate + D-Fructose 6-phosphate. Reaction R08575 (fsa), as in step 2 of reaction sequence 5.
(8) D-Erythrose 4-phosphate + D-Xylulose 5-phosphate <=> D-Fructose 6-phosphate + D-Glyceraldehyde 3-phosphate. Reaction R01067 (tkt), as in step 1 of reaction sequence 5.
(9) D-Fructose 6-phosphate <=> alpha-D-Glucose 6-phosphate. Reaction R13199 (pgi), as in step 2 of reaction sequence 12.
(10) alpha-D-Glucose 6-phosphate <=> beta-D-Glucose 6-phosphate (R02739, EC 5.3.1.9). Catalysed by glucose-6-phosphate isomerase: pgi.

Reaction sequence 15 (genes listed for only part of it)
(1) Acetyl-CoA <=> Acetoacetyl-CoA. 2 Acetyl-CoA <=> CoA + Acetoacetyl-CoA (R00238, EC 2.3.1.9). Catalysed by acetyl-CoA C-acetyltransferase: V6U71_02185, V6U71_02330, V6U71_02465, V6U71_02960, V6U71_03905, V6U71_03955, bktB (V6U71_04925), V6U71_06420, V6U71_06425, V6U71_08210, V6U71_09110.
(2) Acetoacetyl-CoA <=> (R)-3-Hydroxybutanoyl-CoA. (R)-3-Hydroxybutanoyl-CoA + NADP+ <=> Acetoacetyl-CoA + NADPH + H+ (R01977, EC 1.1.1.36). Catalysed by acetoacetyl-CoA reductase: phbB (V6U71_18090).
(3) (R)-3-Hydroxybutanoyl-CoA <=> Crotonoyl-CoA. Reaction R03027. No gene is listed for this step.
(4) Crotonoyl-CoA => (2S)-Ethylmalonyl-CoA. Reaction R09291. No gene is listed for this step.
(5) (2S)-Ethylmalonyl-CoA <=> (2R)-Ethylmalonyl-CoA (R09979, EC 5.1.99.1). Catalysed by methylmalonyl-CoA/ethylmalonyl-CoA epimerase: mce.
(6) (2R)-Ethylmalonyl-CoA => (2S)-Methylsuccinyl-CoA. Reaction R09292. No gene is listed for this step.
(7) (2S)-Methylsuccinyl-CoA => 2-Methylfumaryl-CoA. (2S)-Methylsuccinyl-CoA + Electron-transferring flavoprotein <=> 2-Methylfumaryl-CoA + Reduced electron-transferring flavoprotein (R09293, EC 1.3.8.12). Catalysed by (2S)-methylsuccinyl-CoA dehydrogenase: V6U71_02325, V6U71_05130.
(8) 2-Methylfumaryl-CoA <=> L-erythro-3-Methylmalyl-CoA. Reaction R05076. No gene is listed for this step.
(9) L-erythro-3-Methylmalyl-CoA <=> Propanoyl-CoA + Glyoxylate. Reaction R00934. No gene is listed for this step.
(10) Glyoxylate <=> L-Malyl-CoA. Reaction R00473. No gene is listed for this step.
(11) L-Malyl-CoA => (S)-Malate. Reaction R10612 (V6U71_01475), as in step 5 of reaction sequence 4.
(12) From the product of step 9: Propanoyl-CoA => (S)-Methylmalonyl-CoA. Reaction R01859 (V6U71_08960, V6U71_08915), as in step 1 of reaction sequence 8.
(13) (S)-Methylmalonyl-CoA => (R)-Methylmalonyl-CoA. Reaction R02765 (mce), as in step 2 of reaction sequence 8.
(14) (R)-Methylmalonyl-CoA => Succinyl-CoA. Reaction R00833 (scpA), as in step 3 of reaction sequence 8.

Reaction sequence 16 (genes listed for only part of it)
(1) D-Gluconic acid => 2-Dehydro-3-deoxy-D-gluconate. Reaction R01538. No gene is listed for this step.
(2) 2-Dehydro-3-deoxy-D-gluconate => 2-Dehydro-3-deoxy-6-phospho-D-gluconate. ATP + 2-Dehydro-3-deoxy-D-gluconate <=> ADP + 2-Dehydro-3-deoxy-6-phospho-D-gluconate (R01541, EC 2.7.1.45). Catalysed by 2-dehydro-3-deoxygluconokinase: V6U71_19290.
(3) 2-Dehydro-3-deoxy-6-phospho-D-gluconate <=> D-Glyceraldehyde 3-phosphate + Pyruvate (R05605, EC 4.1.2.14). Catalysed by 2-dehydro-3-deoxyphosphogluconate aldolase / (4S)-4-hydroxy-2-oxoglutarate aldolase: eda (V6U71_02415).
(4) D-Glyceraldehyde 3-phosphate <=> 3-Phospho-D-glyceroyl phosphate. Reaction R01061 (gap), as in step 2 of reaction sequence 2.
(5) 3-Phospho-D-glyceroyl phosphate <=> 3-Phospho-D-glycerate. Reaction R01512 (V6U71_10420), as in step 3 of reaction sequence 2.

Further reactions
  Acetyl-CoA => Malonyl-CoA. ATP + Acetyl-CoA + HCO3- <=> ADP + Orthophosphate + Malonyl-CoA (R00742, EC 6.4.1.2). Catalysed by acetyl-CoA carboxylase, biotin carboxylase subunit: V6U71_05015, accC (V6U71_06220), V6U71_14840; acetyl-CoA carboxylase carboxyl transferase subunit alpha: V6U71_02245; acetyl-CoA carboxylase carboxyl transferase subunit beta: accD (V6U71_09795); acetyl-CoA carboxylase biotin carboxyl carrier protein: V6U71_05010, accB (V6U71_06225), V6U71_12330, V6U71_14845.
  2-Methylfumaryl-CoA <=> 3-Methylfumaryl-CoA (R09283, EC 5.4.1.3). Catalysed by 2-methylfumaryl-CoA isomerase: V6U71_02335.
  3-Methylfumaryl-CoA => (3S)-Citramalyl-CoA. 3-Methylfumaryl-CoA + H2O <=> (3S)-Citramalyl-CoA (R09282, EC 4.2.1.153). Catalysed by 3-methylfumaryl-CoA hydratase: V6U71_02320.
  4-Hydroxybutyryl-CoA <=> Crotonoyl-CoA. 4-Hydroxybutyryl-CoA <=> Crotonoyl-CoA + H2O (R10782, EC 4.2.1.120). Catalysed by 4-hydroxybutyryl-CoA dehydratase / vinylacetyl-CoA-Delta-isomerase: V6U71_06395.
  (S)-3-Hydroxybutanoyl-CoA <=> Acetoacetyl-CoA. (S)-3-Hydroxybutanoyl-CoA + NAD+ <=> Acetoacetyl-CoA + NADH + H+ (R01975, EC 1.1.1.35). Catalysed by 3-hydroxyacyl-CoA dehydrogenase: V6U71_19190.
  Hydrogen peroxide => Oxygen. 2 Hydrogen peroxide <=> Oxygen + 2 H2O (R00009, EC 1.11.1.6). Catalysed by catalase: V6U71_13810, V6U71_16380.
  Glycine => L-Serine. 5,10-Methylenetetrahydrofolate + Glycine + H2O <=> Tetrahydrofolate + L-Serine (R00945, EC 2.1.2.1). Catalysed by glycine hydroxymethyltransferase: glyA (V6U71_11410), V6U71_15750.
  Acetate => Acetyl-CoA. ATP + Acetate + CoA <=> AMP + Diphosphate + Acetyl-CoA (R00235, EC 6.2.1.1). Catalysed by acetyl-CoA synthetase: acs (V6U71_02180), V6U71_16265.
  10-Formyltetrahydrofolate => 5,10-Methenyltetrahydrofolate. 5,10-Methenyltetrahydrofolate + H2O <=> 10-Formyltetrahydrofolate + H+ (R01655, EC 3.5.4.9). Catalysed by methylenetetrahydrofolate dehydrogenase (NADP+) / methenyltetrahydrofolate cyclohydrolase: folD (V6U71_15075), folD (V6U71_19035).
  5,10-Methenyltetrahydrofolate => 5,10-Methylenetetrahydrofolate. 5,10-Methylenetetrahydrofolate + NADP+ <=> 5,10-Methenyltetrahydrofolate + NADPH (R01220, EC 1.5.1.5). Catalysed by methylenetetrahydrofolate dehydrogenase (NADP+) / methenyltetrahydrofolate cyclohydrolase: folD.
  5,10-Methylenetetrahydrofolate => 5-Methyltetrahydrofolate. 5-Methyltetrahydrofolate + NAD+ <=> 5,10-Methylenetetrahydrofolate + NADH + H+ (R07168, EC 1.5.1.54). Catalysed by methylenetetrahydrofolate reductase (NADH): metF (V6U71_12485).
  3-Oxopropanoate => Acetyl-CoA. 3-Oxopropanoate + CoA + NAD+ <=> Acetyl-CoA + CO2 + NADH + H+ (R00705, EC 1.2.1.18, 1.2.1.27). Catalysed by malonate-semialdehyde dehydrogenase (acetylating) / methylmalonate-semialdehyde dehydrogenase: V6U71_19245.
  3-Oxopropanoate => Acetyl-CoA. 3-Oxopropanoate + CoA + NADP+ <=> Acetyl-CoA + CO2 + NADPH + H+ (R00706, EC 1.2.1.18). Catalysed by malonate-semialdehyde dehydrogenase (acetylating) / methylmalonate-semialdehyde dehydrogenase: V6U71_19245.
  6-Phospho-D-gluconate => 2-Dehydro-3-deoxy-6-phospho-D-gluconate. 6-Phospho-D-gluconate <=> 2-Dehydro-3-deoxy-6-phospho-D-gluconate + H2O (R02036, EC 4.2.1.12). Catalysed by phosphogluconate dehydratase: edd (V6U71_02410).
  Oxaloacetate => Phosphoenolpyruvate. ATP + Oxaloacetate <=> ADP + Phosphoenolpyruvate + CO2 (R00341, EC 4.1.1.49). Catalysed by phosphoenolpyruvate carboxykinase (ATP): V6U71_17075.
  D-Ribose 5-phosphate <=> 5-Phospho-alpha-D-ribose 1-diphosphate. ATP + D-Ribose 5-phosphate <=> AMP + 5-Phospho-alpha-D-ribose 1-diphosphate (R01049, EC 2.7.6.1). Catalysed by ribose-phosphate pyrophosphokinase: V6U71_20325.
  Pyruvate => Acetyl-CoA. Pyruvate + CoA + NAD+ <=> Acetyl-CoA + CO2 + NADH + H+ (R00209, EC 1.2.1.104). Catalysed by pyruvate dehydrogenase E1 component subunit alpha: pdhA (V6U71_11255); pyruvate dehydrogenase E1 component subunit beta: V6U71_11250; dihydrolipoyl dehydrogenase: lpdA; pyruvate dehydrogenase E2 component (dihydrolipoyllysine-residue acetyltransferase): V6U71_09040.
  (S)-3-Hydroxybutanoyl-CoA <=> Acetoacetyl-CoA. (S)-3-Hydroxybutanoyl-CoA + NADP+ <=> Acetoacetyl-CoA + NADPH + H+ (R01976, EC 1.1.1.157). Catalysed by 3-hydroxybutyryl-CoA dehydrogenase: V6U71_05050, V6U71_05120, V6U71_19080.
  2-Oxoglutarate => Succinyl-CoA. 2-Oxoglutarate + CoA + NAD+ <=> Succinyl-CoA + CO2 + NADH + H+ (R08549, EC 1.2.1.105). Catalysed by 2-oxoglutarate dehydrogenase E1 component: V6U71_01385; dihydrolipoyl dehydrogenase: lpdA; 2-oxoglutarate dehydrogenase E2 component (dihydrolipoamide succinyltransferase): odhB.
  alpha-D-Glucose 6-phosphate <=> beta-D-Fructose 6-phosphate (R02740, EC 5.3.1.9). Catalysed by glucose-6-phosphate isomerase: pgi.
  L-Serine => Ammonia + Pyruvate. L-Serine <=> Pyruvate + Ammonia (R00220, EC 4.3.1.17, 4.3.1.19). Catalysed by L-serine dehydratase: V6U71_02060; threonine dehydratase: V6U71_01780, V6U71_08790.
  Formate => CO2. Formate + NAD+ <=> H+ + CO2 + NADH (R00519, EC 1.17.1.9). Catalysed by formate dehydrogenase major subunit: fdhF (V6U71_05745); formate dehydrogenase iron-sulfur subunit: V6U71_05750; formate dehydrogenase subunit delta: V6U71_05740; formate dehydrogenase subunit gamma: V6U71_05755.
  Dimethylamine => Methylamine. Dimethylamine + H2O + Electron-transferring flavoprotein <=> Methylamine + Formaldehyde + Reduced electron-transferring flavoprotein (R01588, EC 1.5.8.1). Catalysed by dimethylamine/trimethylamine dehydrogenase: ndpC (V6U71_03435), V6U71_03485.
  Trimethylamine => Dimethylamine. Trimethylamine + H2O + Electron-transferring flavoprotein <=> Dimethylamine + Formaldehyde + Reduced electron-transferring flavoprotein (R02511, EC 1.5.8.2). Catalysed by dimethylamine/trimethylamine dehydrogenase: ndpC, V6U71_03485.
  Formaldehyde => Formate. S-Formylglutathione + H2O <=> Formate + Glutathione (R00527, EC 3.1.2.12). Catalysed by S-formylglutathione hydrolase: fghA (V6U71_02095).
  Formaldehyde => Formate. S-(Hydroxymethyl)glutathione + NAD+ <=> S-Formylglutathione + NADH + H+ (R06983, EC 1.1.1.284). Catalysed by S-(hydroxymethyl)glutathione dehydrogenase / alcohol dehydrogenase: V6U71_02075, V6U71_19160.
  D-Glucono-1,5-lactone => D-Gluconic acid. D-Glucono-1,5-lactone + H2O <=> D-Gluconic acid (R01519, EC 3.1.1.17). Catalysed by gluconolactonase: V6U71_01910, V6U71_06310, V6U71_09235.

This pathway is Carbon metabolism - Sphingopyxis sp. J-6.
KEGG pathway spjj01200
Class: Pathway map

Modules complete in this genome
  Serine biosynthesis, glycerate-3P => serine (M00020)
  Cysteine biosynthesis, serine => cysteine (M00021)
  Citrate cycle, first carbon oxidation, oxaloacetate => 2-oxoglutarate (M00010)
  Citrate cycle, second carbon oxidation, 2-oxoglutarate => oxaloacetate (M00011)
  Glyoxylate cycle (M00012)
  Glycolysis, core module involving three-carbon compounds (M00002)
  PRPP biosynthesis, ribose-5P => PRPP (M00005)
  Pentose phosphate pathway, non-oxidative phase, fructose-6P => ribose-5P (M00007)
  Citrate cycle (TCA cycle, Krebs cycle) (M00009)
  Propanoyl-CoA metabolism, propanoyl-CoA => succinyl-CoA (M00741)
  Glycine cleavage system (M00621)
  CAM (Crassulacean acid metabolism), dark (M00168)
  Pyruvate oxidation, pyruvate => acetyl-CoA (M00307)
  CAM (Crassulacean acid metabolism), light (M00169)
  Methylcitrate cycle (M00982)
